# Fructose and mannose metabolism - Geobacillus sp. Y4.1MC1
KEGG pathway gmc00051
Organism: Geobacillus sp. Y4.1MC1 (Prokaryotes > Bacteria > Bacilli > Geobacillus)
Derived from the reference map by orthology, which does not show that the pathway is active here.
Only part of this genome's gene assignments is listed here.
Class: Metabolism > Carbohydrate metabolism

GDP-Man biosynthesis, Fru-6P => GDP-Man (module M01000, complete in this genome)
(1) D-Fructose 6-phosphate <=> D-Mannose 6-phosphate. D-Mannose 6-phosphate <=> D-Fructose 6-phosphate (R00772, EC 5.3.1.8). Catalysed by mannose-6-phosphate isomerase: GY4MC1_3803.
(2) D-Mannose 6-phosphate <=> D-Mannose 1-phosphate (R01818, EC 5.4.2.8). Catalysed by phosphomannomutase / phosphoglucomutase: GY4MC1_1992.
(3) D-Mannose 1-phosphate => GDP-mannose. GTP + D-Mannose 1-phosphate <=> Diphosphate + GDP-mannose (R00885, EC 2.7.7.13). Catalysed by mannose-1-phosphate guanylyltransferase: GY4MC1_1995.

Further reactions
  D-Fructose => D-Fructose 6-phosphate. ATP + D-Fructose <=> ADP + D-Fructose 6-phosphate (R00760, EC 2.7.1.4). Catalysed by fructokinase: GY4MC1_0249.
  D-Fructose 6-phosphate => D-Fructose 1,6-bisphosphate. ATP + D-Fructose 6-phosphate <=> ADP + D-Fructose 1,6-bisphosphate (R00756, EC 2.7.1.11). Catalysed by 6-phosphofructokinase 1: GY4MC1_0828.
  D-Fructose 1,6-bisphosphate => D-Fructose 6-phosphate. D-Fructose 1,6-bisphosphate + H2O <=> D-Fructose 6-phosphate + Orthophosphate (R00762, EC 3.1.3.11). Catalysed by fructose-1,6-bisphosphatase II: GY4MC1_2539, GY4MC1_3726.
  D-Fructose 1,6-bisphosphate <=> D-Glyceraldehyde 3-phosphate. D-Fructose 1,6-bisphosphate <=> Glycerone phosphate + D-Glyceraldehyde 3-phosphate (R01068, EC 4.1.2.13). Catalysed by fructose-bisphosphate aldolase, class II: GY4MC1_2169, GY4MC1_2538, GY4MC1_3729.
  D-Glyceraldehyde 3-phosphate <=> Glycerone phosphate (R01015, EC 5.3.1.1). Catalysed by triosephosphate isomerase (TIM): GY4MC1_0416.
  D-Fructose 1-phosphate <=> Glycerone phosphate + D-Glyceraldehyde (R02568, EC 4.1.2.13). Catalysed by fructose-bisphosphate aldolase, class II: GY4MC1_2169, GY4MC1_2538, GY4MC1_3729.
  D-Fructose 1-phosphate => D-Fructose 1,6-bisphosphate. ATP + D-Fructose 1-phosphate <=> ADP + D-Fructose 1,6-bisphosphate (R13203, EC 2.7.1.56). Catalysed by 1-phosphofructokinase: GY4MC1_2125.
  D-Fructose => D-Fructose 1-phosphate. Protein N(pi)-phospho-L-histidine + D-Fructose <=> Protein histidine + D-Fructose 1-phosphate (R03232, EC 2.7.1.202). Catalysed by fructose PTS system EIIBC or EIIC component: GY4MC1_2124.
  L-Rhamnose <=> L-Rhamnulose (R02437, EC 5.3.1.14). Catalysed by L-rhamnose isomerase: GY4MC1_3459.
  L-Rhamnulose => L-Rhamnulose 1-phosphate. ATP + L-Rhamnulose <=> ADP + L-Rhamnulose 1-phosphate (R03014, EC 2.7.1.5). Catalysed by rhamnulokinase: GY4MC1_2531, GY4MC1_3460.
  L-Rhamnulose 1-phosphate => (S)-Lactaldehyde + Glycerone phosphate. L-Rhamnulose 1-phosphate <=> Glycerone phosphate + (S)-Lactaldehyde (R02263, EC 4.1.2.19). Catalysed by rhamnulose-1-phosphate aldolase: GY4MC1_3458.
  D-Sorbitol <=> D-Fructose. D-Sorbitol + NAD+ <=> D-Fructose + NADH + H+ (R00875, EC 1.1.1.14). Catalysed by L-iditol 2-dehydrogenase: GY4MC1_2436, GY4MC1_2438.
  alpha-D-Glucose <=> D-Fructose (R00878, EC 5.3.1.5). Catalysed by xylose isomerase: GY4MC1_2184.
  L-Fuculose 1-phosphate => (S)-Lactaldehyde + Glycerone phosphate. L-Fuculose 1-phosphate <=> Glycerone phosphate + (S)-Lactaldehyde (R02262, EC 4.1.2.17). Catalysed by L-fuculose-phosphate aldolase: GY4MC1_2533.
  D-Allose 6-phosphate <=> D-Allulose 6-phosphate (R09030, EC 5.3.1.6). Catalysed by ribose 5-phosphate isomerase B: GY4MC1_2542, GY4MC1_3710.
  D-Mannitol 1-phosphate <=> D-Fructose 6-phosphate. D-Mannitol 1-phosphate + NAD+ <=> D-Fructose 6-phosphate + NADH + H+ (R00758, EC 1.1.1.17). Catalysed by mannitol-1-phosphate 5-dehydrogenase: GY4MC1_2237.
  Mannitol => D-Mannitol 1-phosphate. Protein N(pi)-phospho-L-histidine + Mannitol <=> Protein histidine + D-Mannitol 1-phosphate (R02704, EC 2.7.1.197). Catalysed by mannitol PTS system EIIA component: GY4MC1_2238; mannitol PTS system EIICBA or EIICB component: GY4MC1_2240.

Modules complete in this genome
  GDP-Man biosynthesis, Fru-6P => GDP-Man (M01000)
